One subsystem of FNED7-bin-1 (celawson87/reverseEcology), a genome-scale metabolic model of an organism or community that the file does not name: 17 reactions and 18 genes.
The model file names no subsystems; reactions are grouped by the subsystem or pathway that their identifiers have in BiGG, VMH, KEGG or MetaCyc, so a group may be only a fragment of its pathway.

1. L arogenate NADP oxidoreductase, EC 1.3.1.78, 1.3.1.79
   NADP + Pretyrosine -> NADPH + CO2 + L-Tyrosine  (cytosol)
   Genes: FNED7-bin-1_CDS_2787

2. ATP:shikimate 3-phosphotransferase, EC 2.7.1.71
   ATP + Shikimate <-> ADP + H+ + 3-phosphoshikimate  (cytosol)
   Genes: FNED7-bin-1_CDS_2845

3. Phosphoenolpyruvate 3 phosphoshikimate 5 O 1 carboxyvinyl transferase, EC 2.5.1.19
   Phosphoenolpyruvate + 3-phosphoshikimate <-> Phosphate + 5-O--1-Carboxyvinyl-3-phosphoshikimate  (cytosol)
   Genes: FNED7-bin-1_CDS_1569

4. 5 O 1 Carboxyvinyl 3 phosphoshikimate phosphate lyase chorismate forming, EC 4.2.3.5
   5-O--1-Carboxyvinyl-3-phosphoshikimate -> Phosphate + Chorismate  (cytosol)
   Genes: FNED7-bin-1_CDS_2846

5. Chorismate pyruvate-lyase (amino-accepting), EC 4.1.3.27
   L-Glutamine + Chorismate -> Pyruvate + L-Glutamate + H+ + Anthranilate  (cytosol)
   Genes: FNED7-bin-1_CDS_2641 and (FNED7-bin-1_CDS_1980 or FNED7-bin-1_CDS_2414)

6. N 5 Phospho D ribosylanthranilate pyrophosphate phosphoribosyl transferase, EC 2.4.2.18
   Anthranilate + PRPP -> PPi + H+ + N-5-phosphoribosyl-anthranilate  (cytosol)
   Genes: FNED7-bin-1_CDS_2885

7. Chorismate pyruvatemutase, EC 5.4.99.5
   Chorismate -> Prephenate  (cytosol)
   Genes: FNED7-bin-1_CDS_2786

8. prephenate hydro lyase decarboxylating phenylpyruvate forming, EC 4.2.1.51, 4.2.1.91
   H+ + Prephenate -> H2O + CO2 + Phenylpyruvate  (cytosol)
   Genes: FNED7-bin-1_CDS_1984

9. chorismate pyruvate lyase amino accepting anthranilate forming, EC 4.1.3.27
   NH3 + Chorismate -> H2O + Pyruvate + H+ + Anthranilate  (cytosol)
   Genes: (FNED7-bin-1_CDS_2414 or FNED7-bin-1_CDS_1980) and FNED7-bin-1_CDS_2641

10. Shikimate NADP 3 oxidoreductase, EC 1.1.1.25, 1.1.1.282
   NADP + Shikimate <-> NADPH + H+ + 3-Dehydroshikimate  (cytosol)
   Genes: FNED7-bin-1_CDS_2848

11. Phosphoenolpyruvate D erythrose 4 phosphate C 1 carboxyvinyltransferase phosphate hydrolysing 2 carboxy 2 oxoethyl forming, EC 2.5.1.54, 4.1.2.15
   H2O + Phosphoenolpyruvate + D-Erythrose4-phosphate -> Phosphate + DAHP  (cytosol)
   Genes: FNED7-bin-1_CDS_2706

12. 2 Dehydro 3 deoxy D arabino heptonate 7 phosphate phosphate lyase cyclyzing, EC 4.2.3.4
   DAHP -> Phosphate + 5-Dehydroquinate  (cytosol)
   Genes: FNED7-bin-1_CDS_2844 or FNED7-bin-1_CDS_1914

13. 3-Dehydroquinate hydro-lyase, EC 4.2.1.10
   5-Dehydroquinate -> H2O + 3-Dehydroshikimate  (cytosol)
   Genes: FNED7-bin-1_CDS_2843

14. 1 2 Carboxyphenylamino 1 deoxy D ribulose 5 phosphate carboxy lyasecyclizing, EC 4.1.1.48
   H+ + 1-(2-carboxyphenylamino)-1-deoxyribulose 5-phosphate -> H2O + CO2 + Indoleglycerol phosphate  (cytosol)
   Genes: FNED7-bin-1_CDS_2639

15. 1S 2R 1 C indol 3 ylglycerol 3 phosphate D glyceraldehyde 3 phosphate lyase, EC 4.1.2.8, 4.2.1.20
   Indoleglycerol phosphate <-> Glyceraldehyde3-phosphate + indol  (cytosol)
   Genes: FNED7-bin-1_CDS_2638 and FNED7-bin-1_CDS_2637

16. L serine hydro lyase adding indole L tryptophan forming, EC 4.2.1.122, 4.2.1.20
   L-Serine + indol -> H2O + L-Tryptophan  (cytosol)
   Genes: FNED7-bin-1_CDS_2637 and FNED7-bin-1_CDS_2638

17. L-arogenate:NAD+ oxidoreductase, EC 1.3.1.43, 1.3.1.79
   NAD + Pretyrosine -> NADH + CO2 + L-Tyrosine  (cytosol)
   Genes: FNED7-bin-1_CDS_2787

Subsystem: Phenylalanine, tyrosine and tryptophan biosynthesis